metaCyc (sthiele/pyasp): gibberellin biosynthesis IV (Gibberella fujikuroi)
Organism: an organism or community that the file does not name
9 reactions.
The model file names no subsystems; reactions are grouped by the subsystem or pathway that their identifiers have in BiGG, VMH, KEGG or MetaCyc, so a group may be only a fragment of its pathway.

reaction | equation | compartment | EC | gene rule | PMID
RXN-7624 | gibberellin A12: C20H26O4 + oxygen: O2 + NADPH: C21H26N7O17P3 ⇌ 4 H+: H + gibberellin A9: C19H23O4 + CO2: CO2 + NADP+: C21H25N7O17P3 | CCO-CYTOSOL | - | - | -
RXN-7619 | GA14: C20H26O5 + oxygen: O2 + NADPH: C21H26N7O17P3 ⇌ 4 H+: H + gibberellin A4: C19H23O5 + NADP+: C21H25N7O17P3 + CO2: CO2 | CCO-CYTOSOL | - | - | -
RXN1F-166 | H+: H + gibberellin A4: C19H23O5 + oxygen: O2 + NADPH: C21H26N7O17P3 ⇌ gibberellin A1: C19H23O6 + H2O: H2O + NADP+: C21H25N7O17P3 | CCO-CYTOSOL | - | - | -
RXN-6545 | H+: H + GA12-aldehyde: C20H27O3 + oxygen: O2 + NADPH: C21H26N7O17P3 ⇌ GA14-aldehyde: C20H27O4 + H2O: H2O + NADP+: C21H25N7O17P3 | CCO-CYTOSOL | - | - | -
RXN-6549 | GA14-aldehyde: C20H27O4 + NADPH: C21H26N7O17P3 + oxygen: O2 ⇌ GA14: C20H26O5 + NADP+: C21H25N7O17P3 + H2O: H2O | CCO-CYTOSOL | - | - | -
RXN-7621 | H+: H + GA7: C19H21O5 + oxygen: O2 + NADPH: C21H26N7O17P3 ⇌ GA3: C19H21O6 + H2O: H2O + NADP+: C21H25N7O17P3 | CCO-CYTOSOL | - | - | -
RXN-7634 | gibberellin A9: C19H23O4 + oxygen: O2 + a reduced electron acceptor: H2an oxidized electron acceptor ⇌ GA40: C19H23O5 + H2O: H2O + an oxidized electron acceptor: | CCO-CYTOSOL | - | - | -
RXN-7617 | gibberellin A4: C19H23O5 + oxygen: O2 + a reduced electron acceptor: H2an oxidized electron acceptor ⇌ GA7: C19H21O5 + 2 H2O: H2O + an oxidized electron acceptor: | CCO-CYTOSOL | - | - | -
RXN-7625 | gibberellin A9: C19H23O4 + oxygen: O2 + a reduced electron acceptor: H2an oxidized electron acceptor ⇌ GA120: C19H21O4 + 2 H2O: H2O + an oxidized electron acceptor: | CCO-CYTOSOL | - | - | -